Peptidoglycan biosynthesis in Filifactor alocis ATCC 35896
Subsystem of 546269.21 (emmamglass/ProbioticsAndWomensHealth), a genome-scale metabolic model of Filifactor alocis ATCC 35896. It holds 8 reactions and 7 genes.
The model file names no subsystems; reactions are grouped by the subsystem or pathway that their identifiers have in BiGG, VMH, KEGG or MetaCyc, so a group may be only a fragment of its pathway.
The model names genes by KEGG entries, such as faa:HMPREF0389_00304. These are probably homologs, not this organism's own genes.

1. Udp-N-Acetylmuramoyl-L-Alanyl-D-Glutamyl-L-Lysine:Alanyl-D-Alanine Ligase (Adp-Forming) (rxn03140_c), EC 6.3.2.10
   UDP-N-acetylmuramoyl-L-alanyl-D-glutamyl-L-lysine + ATP + Ala-Ala <=> UDP-N-acetylmuramoyl-L-alanyl-D-glutamyl-L-lysyl-D-alanyl-D-alanine + ADP + Phosphate + H+  (cytosol)
   Genes: faa:HMPREF0389_00304 or halk:CUU95_12670 or slac:SKTS_14590

2. Undecaprenyl-diphosphate phosphohydrolase (rxn03901_c), EC 3.6.1.27
   Bactoprenyl diphosphate + H2O => Undecaprenylphosphate + Phosphate + 2 H+  (cytosol)
   Genes: faa:HMPREF0389_00138

3. Udpmurac(Oyl-L-Ala-D-Gamma-Glu-L-Lys-D-Ala-D-Ala):Undecaprenyl-Phosphate Phospho-N-Acetylmuramoyl-Pentapeptide-Transferase (rxn03903_c), EC 2.7.8.13
   UDPMurAc(oyl-L-Ala-D-gamma-Glu-L-Lys-D-Ala-D-Ala) + Undecaprenylphosphate <=> MurAc(oyl-L-Ala-D-gamma-Glu-L-Lys-D-Ala-D-Ala)-diphospho- undecaprenol + UMP  (cytosol)
   Genes: faa:HMPREF0389_00305

4. Udp-N-Acetylmuramoyl-L-Alanyl-Gamma-D-Glutamyl-Meso-2,6-Diaminopimeloyl-D-Alanyl-D-Alanine:Undecaprenyl-Phosphate Phospho-N-Acetylmuramoyl-Pentapeptide-Transferase (rxn03904_c), EC 2.7.8.13
   Undecaprenylphosphate + UDP-N-acetylmuramoyl-L-alanyl-D-glutamyl-6-carboxy-L-lysyl-D-alanyl- D-alanine <=> UMP + Undecaprenyl-diphospho-N-acetylmuramoyl-L-alanyl-D-glutamyl-meso-2-6-diaminopimeloyl-D-alanyl-D-alanine  (cytosol)
   Genes: faa:HMPREF0389_00305

5. Udp-N-Acetyl-D-Glucosamine:Undecaprenyl-Diphospho-N-Acetylmuramoyl-L-Alanyl-Gamma-D-Glutamyl-Meso-2,6-Diaminopimeloyl-D-Alanyl-D-Alanine 4-Beta-N-Acetylglucosaminlytransferase (rxn03408_c), EC 2.4.1.227
   Undecaprenyl-diphospho-N-acetylmuramoyl-L-alanyl-D-glutamyl-meso-2-6-diaminopimeloyl-D-alanyl-D-alanine + UDP-N-acetylglucosamine <=> Undecaprenyl-diphospho-N-acetylmuramoyl--N-acetylglucosamine-L-ala-D-glu-meso-2-6-diaminopimeloyl-D-ala-D-ala + UDP  (cytosol)
   Genes: lxy:O159_16300 or faa:HMPREF0389_00308

6. Udp-N-Acetyl-D-Glucosamine:N-Acetyl-Alpha-D-Muramyl(Oyl-L-Ala-Gamma-D-Glu-L-Lys-D-Ala-D-Ala)-Diphosphoundecaprenol 4-Beta-N-Acetylglucosaminlytransferase (rxn03933_c), EC 2.4.1.227
   MurAc(oyl-L-Ala-D-gamma-Glu-L-Lys-D-Ala-D-Ala)-diphospho- undecaprenol + UDP-N-acetylglucosamine <=> Undecaprenyl-diphospho-N-acetylmuramoyl-(N-acetylglucosamine)-L-alanyl-gamma-D-glutamyl-L-lysyl-D-alanyl-D-alanine + UDP  (cytosol)
   Genes: lxy:O159_16300 or faa:HMPREF0389_00308

7. UDP-N-acetylmuramoyl-L-alanyl-D-glutamate:L-lysine ligase (rxn02010_c), EC 6.3.2.7
   ATP + L-Lysine + UDP-N-acetylmuramoyl-L-alanyl-D-glutamate => UDP-N-acetylmuramoyl-L-alanyl-gamma-D-glutamyl-L-lysine + ADP + Phosphate + H+  (cytosol)

8. UDP-N-acetylmuramoyl-L-alanyl-D-glutamyl-L-lysine:alanyl-D-alanine (rxn03141_c), EC 6.3.2.10
   UDP-N-acetylmuramoyl-L-alanyl-gamma-D-glutamyl-L-lysine + ATP + Ala-Ala => UDPMurAc(oyl-L-Ala-D-gamma-Glu-L-Lys-D-Ala-D-Ala) + ADP + Phosphate + H+  (cytosol)

Genes: lxy:O159_16300, faa:HMPREF0389_00308, faa:HMPREF0389_00304, halk:CUU95_12670, slac:SKTS_14590, faa:HMPREF0389_00138, faa:HMPREF0389_00305